One subsystem of GCA_900447045.1 (dienerlab/2026_strain_course), a genome-scale metabolic model of an organism or community that the file does not name: 10 reactions and 5 genes.

reaction | equation | compartment | EC | gene rule | PMID
4-Hydroxybenzaldehyde:NADP+ oxidoreductase | H2O + NADP + p-Hydroxybenzaldehyde ⇌ 2 H+ + NADPH + 4-Hydroxybenzoate | cytosol | 1.2.1.96 | UAWH01000005_1_106 | -
benzaldehyde:NADP+ oxidoreductase | H2O + NADP + Benzaldehyde ⇌ 2 H+ + NADPH + Benzoate | cytosol | 1.2.1.7 | UAWH01000005_1_106 | -
Phenylethylalcohol:NAD+ oxidoreductase | NAD + 2-phenylethanol ⇌ H+ + NADH + alpha-Tolualdehyde | cytosol | 1.1.1.1 | UAWH01000005_1_45 or UAWH01000014_1_1129 or UAWH01000014_1_374 or UAWH01000015_1_331 | -
4-Hydroxyphenylethanol:NAD+ oxidoreductase | NAD + Tyrosol ⇌ H+ + NADH + 4-Hydroxyphenylacetaldehyde | cytosol | 1.1.1.1 | UAWH01000005_1_45 or UAWH01000014_1_1129 or UAWH01000014_1_374 or UAWH01000015_1_331 | -
p-Methylbenzaldehyde:NADP+ oxidoreductase | H2O + NADP + p-Tolualdehyde ⇌ 2 H+ + NADPH + Toluate | cytosol | 1.2.1.7 | UAWH01000005_1_106 | -
Benzaldehyde dehydrogenase | H2O + NAD + p-Tolualdehyde ⇌ 2 H+ + NADH + Toluate | cytosol | 1.2.1.7 | UAWH01000005_1_106 | -
rxn03934 | H2O + NADP + o-Tolualdehyde ⇌ 2 H+ + NADPH + o-Toluate | cytosol | 1.2.1.7 | UAWH01000005_1_106 | -
rxn03935 | H2O + NADP + m-Tolualdehyde ⇌ 2 H+ + NADPH + m-toluate | cytosol | 1.2.1.7 | UAWH01000005_1_106 | -
Benzaldehyde dehydrogenase | H2O + NAD + m-Tolualdehyde ⇌ 2 H+ + NADH + m-toluate | cytosol | 1.2.1.7 | UAWH01000005_1_106 | -
3-hydroxybenzaldehyde:NADP+ oxidoreductase | H2O + NADP + 3-Hydroxybenzaldehyde ⇌ 2 H+ + NADPH + 3-Hydroxybenzoate | cytosol | 1.2.1.7 | UAWH01000005_1_106 | -

Subsystem: m-cresol degradation